148942.549 (emmamglass/PATHGENN): genome-scale metabolic model of Streptococcus equi subsp. equi
File 148942.549.sbml in the GitHub repository emmamglass/PATHGENN.

The model has 884 reactions, 967 metabolites and 589 genes. Metabolites by compartment: cytosol 918, extracellular 49.
The model file names no subsystems; reactions are grouped by the subsystem or pathway that their identifiers have in BiGG, VMH, KEGG or MetaCyc, so a group may be only a fragment of its pathway.

Subsystems (reactions, genes):
- Reactions with no subsystem: 93, 71
- Purine metabolism: 76, 58
- Pyrimidine metabolism: 65, 49
- Exchange and demand reactions: 50, 0
- Transport: 42, 0
- Fatty acid biosynthesis: 36, 13
- Glycolysis / Gluconeogenesis: 27, 36
- Cysteine and methionine metabolism: 20, 21
- Metabolism of xenobiotics by cytochrome P450: 20, 3
- Galactose metabolism: 18, 32
- Pentose phosphate pathway: 15, 27
- Nicotinate and nicotinamide metabolism: 14, 15
- Phenylalanine, tyrosine and tryptophan biosynthesis: 14, 19
- Arginine and proline metabolism: 14, 15
- Folate biosynthesis: 13, 13
- Phenylalanine metabolism: 13, 12
- Terpenoid backbone biosynthesis: 13, 10
- One carbon pool by folate: 12, 11
- Starch and sucrose metabolism: 12, 17
- Glycine, serine and threonine metabolism: 12, 17
- Amino sugar and nucleotide sugar metabolism: 12, 18
- Fructose and mannose metabolism: 11, 25
- Drug metabolism - other enzymes: 10, 10
- Valine, leucine and isoleucine degradation: 10, 3
- Alanine, aspartate and glutamate metabolism: 10, 14
- Pantothenate and CoA biosynthesis: 10, 8
- Pentose and glucuronate interconversions: 9, 11
- Fatty acid elongation: 9, 4
- Lysine biosynthesis: 8, 9
- Porphyrin and chlorophyll metabolism: 8, 8
- Peptidoglycan biosynthesis: 7, 8
- Glycerophospholipid metabolism: 7, 5
- Pyruvate metabolism: 7, 11
- Streptomycin biosynthesis: 7, 11
- Glycerolipid metabolism: 6, 12
- Ubiquinone and other terpenoid-quinone biosynthesis: 6, 5
- Vitamin B6 metabolism: 6, 4
- Methane metabolism: 5, 5
- Selenocompound metabolism: 5, 13
- Propanoate metabolism: 5, 8
- Chlorocyclohexane and chlorobenzene degradation: 5, 2
- Riboflavin metabolism: 4, 9
- Benzoate degradation: 4, 3
- Inositol phosphate metabolism: 4, 3
- Glutathione metabolism: 4, 4
- Sulfur metabolism: 4, 5
- Aminobenzoate degradation: 4, 8
- Chloroalkane and chloroalkene degradation: 4, 4
- Drug metabolism - cytochrome P450: 4, 3
- Sphingolipid metabolism: 4, 5
- Glyoxylate and dicarboxylate metabolism: 3, 7
- D-Glutamine and D-glutamate metabolism: 3, 4
- D-Alanine metabolism: 3, 5
- Xylene degradation: 3, 3
- Nitrotoluene degradation: 3, 2
- Fatty Acid Degradation: 3, 6
- Thiamine metabolism: 3, 3
- Nitrogen metabolism: 3, 5
- Biotin metabolism: 3, 2
- Synthesis and degradation of ketone bodies: 2, 2
- Ascorbate and aldarate metabolism: 2, 10
- Lipopolysaccharide biosynthesis: 2, 2
- Caprolactam degradation: 2, 4
- Arachidonic acid metabolism: 2, 1
- Carbon fixation in photosynthetic organisms: 2, 5
- Styrene degradation: 2, 4
- Tryptophan metabolism: 2, 4
- Aminoacyl-tRNA biosynthesis: 2, 4
- Naphthalene degradation: 2, 3
- Tyrosine metabolism: 2, 3
- Taurine and hypotaurine metabolism: 2, 3
- Cyanoamino acid metabolism: 2, 1
- Phenylpropanoid biosynthesis: 2, 2
- Lipoic acid metabolism: 2, 1
- Butanoate metabolism: 2, 3
- capsaicin biosynthesis: 2, 0
- pyoverdine I biosynthesis: 2, 0
- Butirosin and neomycin biosynthesis: 1, 1
- Phosphonate and phosphinate metabolism: 1, 1
- Limonene and pinene degradation: 1, 3
- beta-Alanine metabolism: 1, 1
- unsaturated, even numbered fatty acid beta-oxidation: 1, 1
- glycerol degradation V: 1, 3
- Glycosphingolipid biosynthesis - ganglio series: 1, 2
- Biosynthesis of ansamycins: 1, 4
- molybdenum cofactor biosynthesis: 1, 2
- Retinol metabolism: 1, 3
- lactose degradation II: 1, 2
- N-Glycan biosynthesis: 1, 3
- Biosynthesis of unsaturated fatty acids: 1, 2
- Citrate cycle (TCA cycle): 1, 1
- pyruvate fermentation to acetate and lactate I: 1, 4
- cyanate degradation: 1, 1
- Flavone and flavonol biosynthesis: 1, 1
- Penicillin and cephalosporin biosynthesis: 1, 1
- Valine, leucine and isoleucine biosynthesis: 1, 1
- ribose phosphorylation: 1, 1
- enterobacterial common antigen biosynthesis: 1, 1
- citrate lyase activation: 1, 3
- Lysine degradation: 1, 2
- superpathway of seleno-compound metabolism: 1, 1
- superpathway of cytosolic glycolysis (plants), pyruvate dehydrogenase and TCA cycle: 1, 1
- Steroid hormone biosynthesis: 1, 1
- rubber biosynthesis: 1, 0
- nitrate reduction V (assimilatory): 1, 0
- assimilatory sulfate reduction II: 1, 0
- 2-amino-3-carboxymuconate semialdehyde degradation to glutaryl-CoA: 1, 0
- nitrate reduction I (denitrification): 1, 0
- L-lysine biosynthesis I: 1, 0
- nitrite-dependent anaerobic methane oxidation: 1, 0
- L-methionine biosynthesis IV (archaea): 1, 0
- iron reduction and absorption: 1, 0
- poly(ribitol phosphate) wall teichoic acid biosynthesis I (B. subtilis): 1, 0
- 4-aminophenol degradation: 1, 0
- Bisphenol degradation: 1, 0
- Tropane, piperidine and pyridine alkaloid biosynthesis: 1, 0
- nitrogen fixation II (flavodoxin): 1, 0
- L-lysine degradation XI (mammalian): 1, 0
- suberin monomers biosynthesis: 1, 0
- hydrogen production I: 1, 0

Biomass reaction Biomass Reaction: 0.4 Protein biosynthesis + 0.15 RNA transcription + 0.05 DNA replication + 0.05 Lipid + 0.2 Cell Wall polymer + 0.2 Cofactor Pool + 20 H2O + 20 ATP => Biomass + 20 ADP + 20 Phosphate